# Biosynthesis of nucleotide sugars - Scyliorhinus torazame (cloudy catshark)
KEGG pathway stoz01250
Organism: Scyliorhinus torazame (cloudy catshark) (Eukaryotes > Animals > other Vertebrates > Cartilaginous fishes)
Genes are placed on KEGG's reference pathway by orthology. The organism may not use every step.
Only part of this genome's gene assignments is listed here.
Class: Pathway map

UDP-Glc biosynthesis, Glc => UDP-Glc (module M00549, complete in this genome)
1. alpha-D-Glucose => alpha-D-Glucose 6-phosphate. ATP + alpha-D-Glucose <=> ADP + alpha-D-Glucose 6-phosphate (R01786, EC 2.7.1.1). Catalysed by hexokinase: hk1 (140392955).
2. alpha-D-Glucose 6-phosphate => D-Glucose 1-phosphate. D-Glucose 1-phosphate <=> alpha-D-Glucose 6-phosphate (R00959, EC 5.4.2.2). Catalysed by phosphoglucomutase: pgm1 (140426411).
3. D-Glucose 1-phosphate => UDP-glucose. UTP + D-Glucose 1-phosphate <=> Diphosphate + UDP-glucose (R00289, EC 2.7.7.9). Catalysed by UTP--glucose-1-phosphate uridylyltransferase: ugp2b (140422176).

GDP-Man biosynthesis, Man => GDP-Man (module M01015, complete in this genome)
1. D-Mannose => D-Mannose 6-phosphate. ATP + D-Mannose <=> ADP + D-Mannose 6-phosphate (R01326, EC 2.7.1.1). Catalysed by hexokinase: hk1.
2. D-Mannose 6-phosphate <=> D-Mannose 1-phosphate (R01818, EC 5.4.2.8). Catalysed by phosphomannomutase: pmm2 (140394243).
3. D-Mannose 1-phosphate => GDP-mannose. GTP + D-Mannose 1-phosphate <=> Diphosphate + GDP-mannose (R00885, EC 2.7.7.13). Catalysed by mannose-1-phosphate guanylyltransferase: gmppb (140388223).

UDP-Xyl/L-Ara biosynthesis, UDP-Glc => UDP-Xyl => UDP-L-Ala (module M00997, partly present)
1. UDP-glucose => UDP-glucuronate. UDP-glucose + H2O + 2 NAD+ <=> UDP-glucuronate + 2 NADH + 2 H+ (R00286, EC 1.1.1.22). Catalysed by UDPglucose 6-dehydrogenase: ugdh (140408837), 140427177.
2. UDP-glucuronate => UDP-D-xylose. UDP-glucuronate <=> UDP-D-xylose + CO2 (R01384, EC 4.1.1.35). Catalysed by UDP-glucuronate decarboxylase: uxs1 (140391796).
3. UDP-D-xylose <=> UDP-L-arabinose. Reaction R01473.

Further reactions
- UDP-N-acetyl-alpha-D-glucosamine => N-Acetyl-D-mannosamine. UDP-N-acetyl-alpha-D-glucosamine + H2O <=> N-Acetyl-D-mannosamine + UDP (R00414, EC 3.2.1.183). Catalysed by bifunctional UDP-N-acetylglucosamine 2-epimerase / N-acetylmannosamine kinase: gne (140408244).
- N-Acetyl-D-mannosamine => N-Acetyl-D-mannosamine 6-phosphate. ATP + N-Acetyl-D-mannosamine <=> ADP + N-Acetyl-D-mannosamine 6-phosphate (R02705, EC 2.7.1.60). Catalysed by bifunctional UDP-N-acetylglucosamine 2-epimerase / N-acetylmannosamine kinase: gne.
- D-Fructose 6-phosphate => D-Glucosamine 6-phosphate. L-Glutamine + D-Fructose 6-phosphate <=> L-Glutamate + D-Glucosamine 6-phosphate (R00768, EC 2.6.1.16). Catalysed by glutamine---fructose-6-phosphate transaminase (isomerizing): 140396854.
- GDP-mannose => GDP-4-dehydro-6-deoxy-D-mannose. GDP-mannose <=> GDP-4-dehydro-6-deoxy-D-mannose + H2O (R00888, EC 4.2.1.47). Catalysed by GDPmannose 4,6-dehydratase: gmds (140425527).
- UDP-glucose <=> UDP-alpha-D-galactose (R00291, EC 5.1.3.2). Catalysed by UDP-glucose 4-epimerase: gale (140417124).
- D-Fructose => D-Fructose 6-phosphate. ATP + D-Fructose <=> ADP + D-Fructose 6-phosphate (R00760, EC 2.7.1.1). Catalysed by hexokinase: hk1.
- D-Glucosamine => D-Glucosamine 6-phosphate. ATP + D-Glucosamine <=> ADP + D-Glucosamine 6-phosphate (R01961, EC 2.7.1.1). Catalysed by hexokinase: hk1.

Modules complete in this genome
- UDP-Glc biosynthesis, Glc => UDP-Glc (M00549)
- GDP-Man biosynthesis, Man => GDP-Man (M01015)
